# Nitrogen cycle - Arcobacter defluvii
KEGG pathway adz01310
Organism: Arcobacter defluvii (Prokaryotes > Bacteria > Campylobacterota > Arcobacter)
The steps and any description are KEGG's general ones. This genome's genes are matched to them by orthology.
Class: Pathway map

[Assimilatory nitrate reduction, nitrate => ammonia (module M00531, complete in this genome)]
(1) Nitrate => Nitrite. Nitrite + H2O + 2 Oxidized ferredoxin <=> Nitrate + 2 Reduced ferredoxin (R00791, EC 1.7.7.2). Catalysed by ferredoxin-nitrate reductase: narB (ADFLV_1402). Alternatively: Nitrite + Acceptor + H2O <=> Nitrate + Reduced acceptor (R00798, EC 1.7.99.-). Catalysed by nitrate reductase (cytochrome): napA (ADFLV_0500); nitrate reductase (cytochrome), electron transfer subunit: napB (ADFLV_0497).
(2) Nitrite => Ammonia. Ammonia + 3 NAD+ + 2 H2O <=> Nitrite + 3 NADH + 3 H+ (R00787, EC 1.7.1.4). Catalysed by nitrite reductase [NAD(P)H] small subunit: nirD (ADFLV_1400); nitrite reductase [NAD(P)H] large subunit: nirB (ADFLV_1401). Alternatively: Ammonia + 3 NADP+ + 2 H2O <=> Nitrite + 3 NADPH + 3 H+ (R00789, EC 1.7.1.4). Catalysed by nitrite reductase [NAD(P)H] small subunit: nirD; nitrite reductase [NAD(P)H] large subunit: nirB.

[Further reactions]
* Nitrogen => Ammonia. 16 ATP + Nitrogen + 8 Reduced ferredoxin + 8 H+ + 16 H2O <=> 16 Orthophosphate + 16 ADP + 8 Oxidized ferredoxin + 2 Ammonia + Hydrogen (R05185, EC 1.18.6.1). Catalysed by nitrogenase molybdenum-iron protein alpha chain: nifD (ADFLV_0044); nitrogenase iron protein NifH: nifH (ADFLV_0046); nitrogenase molybdenum-iron protein beta chain: nifK (ADFLV_0043).
* Nitrate => Nitrite. 2 Ferrocytochrome + Nitrate <=> 2 Ferricytochrome + Nitrite + H2O (R03071, EC 1.9.6.1). Catalysed by nitrate reductase (cytochrome): napA.

[Modules complete in this genome]
* Assimilatory nitrate reduction, nitrate => ammonia (M00531)
* Nitrogen fixation, nitrogen => ammonia (M00175)
